One subsystem of SRR9222265.asm1 (Gibbons-Lab/2021_microbiome_course_data), a genome-scale metabolic model of an organism or community that the file does not name: 3 reactions and 5 genes.
The model file names no subsystems; reactions are grouped by the subsystem or pathway that their identifiers have in BiGG, VMH, KEGG or MetaCyc, so a group may be only a fragment of its pathway.

- Hydrogen [extracellular space] + 2 H+ [cytosol] + Menaquinone 6 [cytosol] -> 2 H+ [extracellular space] + Menaquinol 6 [cytosol]. HYDA1, encoded by k141_99_16 and k141_99_17 and k141_99_19.
- D-Lactate + Menaquinone 6 -> Menaquinol 6 + Pyruvate in the cytosol. LDH D1, encoded by k141_145_174.
- 3 H+ [cytosol] + Menaquinone 6 [cytosol] + Nicotinamide adenine dinucleotide phosphate - reduced [cytosol] -> 2 H+ [extracellular space] + Menaquinol 6 [cytosol] + Nicotinamide adenine dinucleotide phosphate [cytosol]. NDH 1, encoded by k141_1_301.

Subsystem: Respiratory chain